# Cardiolipin Biosynthesis CL(10:0/16:1(11Z)/20:0/22:1(11Z)) (SMP0004623, PW005421)

Organism: Saccharomyces cerevisiae
Category: Metabolite Pathway / Metabolic

## Reactions
1. Hydrogen Ion + Glycerone phosphate + NADPH => NADP + Glycerol 3-phosphate
2. (2E)-Hexadecenoyl-CoA + Glycerol 3-phosphate => Coenzyme A + 1-palmitoylglycerol 3-phosphate; catalysed by Glycerol-3-phosphate O-acyltransferase (GPT2, SCT1)
3. Palmityl-CoA + 1-palmitoylglycerol 3-phosphate => Coenzyme A + PA(10:0/16:1(11Z)); catalysed by oleoyl-CoA: lysophosphatidate acyltransferase (LOA1, ALE1, TGL4, SLC1, TGL5)
4. Transport: PA(10:0/16:1(11Z)) [Endoplasmic Reticulum] => PA(10:0/16:1(11Z)) [Mitochondrial Outer Membrane]; transporter: ERMES COMPLEX (MMM1, MDM12, MDM10, MDM34)
5. Transport: PA(10:0/16:1(11Z)) [Mitochondrial Outer Membrane] => PA(10:0/16:1(11Z)) [Inner Membrane]; transporter: Ups1/Mdm35p heterodimer (UPS1, MDM35)
6. PA(10:0/16:1(11Z)) + Cytidine triphosphate + Hydrogen Ion => Pyrophosphate + CDP-DG(10:0/16:1(11Z)); catalysed by Phosphatidate cytidylyltransferase (CDS1, TAM41); EC 2.7.7.41
7. CDP-DG(10:0/16:1(11Z)) + Glycerol 3-phosphate => Cytidine monophosphate + PGP(16:0/16:0) + Hydrogen Ion; catalysed by CDP-diacylglycerol--glycerol-3-phosphate 3-phosphatidyltransferase (PGS1); EC 2.7.8.5
8. Water + PGP(16:0/16:0) => PG(16:0/16:0) + Phosphate; catalysed by Phosphatidylglycerophosphatase GEP4, mitochondrial (GEP4); EC 3.1.3.27
9. PG(16:0/16:0) + CDP-DG(16:0/16:0) => Cytidine monophosphate + CL(10:0/16:1(11Z)/20:0/22:1(11Z)) + Hydrogen Ion; catalysed by Cardiolipin synthase (CMP-forming) (CRD1); EC 2.7.8.41
10. CL(10:0/16:1(11Z)/20:0/22:1(11Z)) => CL(10:0/16:1(11Z)/20:0/22:1(11Z)) (the change is not specified)
11. CL(10:0/16:1(11Z)/20:0/22:1(11Z)) => 1-MLCL(0:0/16:0/16:0/16:0); catalysed by lipase Cldp1 (CENPK1137D_3078)
12. 1-MLCL(0:0/16:0/16:0/16:0) => 2-MLCL(16:0/16:0/16:0/0:0)
13. 2-MLCL(16:0/16:0/16:0/0:0) => 2-MLCL(16:0/16:0/16:0/0:0) (the change is not specified)
14. 2-MLCL(16:0/16:0/16:0/0:0) => CL(10:0/16:1(11Z)/20:0/22:1(11Z)); catalysed by transacylase Taz1p (CENPK1137D_1833)

## Proteins
Glycerol-3-phosphate O-acyltransferase 2 (GPT2, P36148); Glycerol-3-phosphate O-acyltransferase 1 (SCT1, P32784); acyl-CoA:lyso-phospholipid acyltransferase (ALE1, Q08548); Probable 1-acyl-sn-glycerol-3-phosphate acyltransferase (SLC1, P33333); Lipase 4 (TGL4, P36165); Lysophosphatidic acid:oleoyl-CoA acyltransferase 1 (LOA1, Q06508); Lipase 5 (TGL5, Q12043); CDP-diacylglycerol--glycerol-3-phosphate 3-phosphatidyltransferase (PGS1, P25578); Phosphatidate cytidylyltransferase, mitochondrial (TAM41, P53230); Phosphatidylglycerophosphatase GEP4, mitochondrial (GEP4, P38812); Protein UPS1, mitochondrial (UPS1, Q05776); Mitochondrial distribution and morphology protein 34 (MDM34, P53083); Phosphatidate cytidylyltransferase (CDS1, P38221); Mitochondrial distribution and morphology protein 35 (MDM35, O60200); Maintenance of mitochondrial morphology protein 1 (MMM1, P41800); Mitochondrial distribution and morphology protein 10 (MDM10, P18409); Mitochondrial distribution and morphology protein 12 (MDM12, Q92328); Cardiolipin synthase (CMP-forming) (CRD1, Q07560); lipase Cldp1 (CENPK1137D_3078, N1P9W4); transacylase Taz1p (CENPK1137D_1833, N1NWI7)

## Metabolites
(2E)-Hexadecenoyl-CoA; 1-MLCL(0:0/16:0/16:0/16:0); 1-palmitoylglycerol 3-phosphate; 2-MLCL(16:0/16:0/16:0/0:0); CDP-DG(10:0/16:1(11Z)); CDP-DG(16:0/16:0); CL(10:0/16:1(11Z)/20:0/22:1(11Z)); Coenzyme A; Cytidine monophosphate; Cytidine triphosphate; Glycerol 3-phosphate; Glycerone phosphate; Hydrogen Ion; NADP; NADPH; PA(10:0/16:1(11Z)); PG(16:0/16:0); PGP(16:0/16:0); Palmityl-CoA; Phosphate; Pyrophosphate; Water

## Description
The biosynthesis of cardiolipin (CL) begins in the endoplasmic reticulum. Glycerone phosphate interacts with an NADPH resulting in the release of NADP and glycerol 3-phosphate. Glycerol 3-phosphate reacts with glycerol-3-phosphate O-acyltransferase resulting in the release of 1-acyl-sn-glycerol 3-phosphate (lysophosphatidic acid or LysoPA). The resulting compound reacts with an acyl-CoA via lysophosphatidate acyltransferase, resulting in the release of a phosphatidic acid (PA or 1,2-diacyl-sn-glycerol 3-phosphate). Phosphatidic acid is transported to the mitochondrial outer membrane. Once in, it gets transported into the mitochondrial inner membrane. The phosphatidic acid reacts with cytidine triphosphate through a phosphatidate cytidyltransferase resulting in the release of a CDP-diacylglycerol (CDP-DG). The resulting compound reacts with a glycerol 3-phosphate through a CDP-diacylglycerol-glycerol-3-phosphate 3-phosphatidyltransferase resulting in the release of cytidine monophosphate and phosphatidylglycerophosphate (PGP). PGP reacts with phosphatidylglycerophosphatase GEP4 resulting in the release of phosphatidylglycerol (PG). PG reacts with a CDP-DG through a cardiolipin synthase resulting in the release of CL and cytidine monophosphate. Cardiolipin remodelling begins with the removal of an acyl chain to form 1-monolysocardiolipin (1-MLCL) via the lipase Cld1p. This is followed by the enzyme Taz1p transferring an acyl chain from a phospholipid (e.g. phosphatidylcholine) to reform cardiolipin.

## References
PMID 8196651, PMID 7961476, PMID 15210723, PMID 7476212, PMID 8789261, PMID 9169874, PMID 11544256, PMID 8196765, PMID 24374639, PMID 7608137, PMID 1332308, PMID 8972579, PMID 8203164